One subsystem of Leaf33 (apachecolab/GEM-Generation-Pipeline), a genome-scale metabolic model of an organism or community that the file does not name: 9 reactions and 9 genes.

- L-Glutamate 1-semialdehyde <=> 5-Amino-4-oxopentanoate in the cytosol. Glutamate-1-semialdehyde aminotransferase (EC 5.4.3.8), no gene assigned.
- 2 5-Amino-4-oxopentanoate => 2 H_2O + H+ + Porphobilinogen in the cytosol. Porphobilinogen synthase (EC 4.2.1.24), encoded by WP_056424259.1.
- Farnesyl diphosphate + H_2O + Protoheme => Heme O C49H56FeN4O5 + Diphosphate in the cytosol. Heme O synthase (EC 2.5.1.-), encoded by WP_056421570.1.
- H_2O + 4 Porphobilinogen => Hydroxymethylbilane + 4 Ammonium in the cytosol. Hydroxymethylbilane synthase (EC 2.5.1.61, 4.3.1.8), encoded by WP_056422771.1.
- Hydroxymethylbilane => H_2O + Uroporphyrinogen III in the cytosol. Uroporphyrinogen-III synthase (EC 4.2.1.75), no gene assigned.
- 4 H+ + Uroporphyrinogen III => 4 CO_2 + Coproporphyrinogen III in the cytosol. Uroporphyrinogen decarboxylase (uroporphyrinogen III) (EC 4.1.1.37), encoded by WP_056421697.1.
- Coproporphyrinogen III + 2 H+ + O_2 => 2 CO_2 + 2 H_2O + Protoporphyrinogen IX in the cytosol. Coproporphyrinogen oxidase (O2 required) (EC 1.3.3.3), encoded by WP_056422053.1 or WP_056426280.1.
- 1.5 O_2 + Protoporphyrinogen IX => 3 H_2O + Protoporphyrin in the cytosol. Protoporphyrinogen oxidase (aerobic) (EC 1.3.3.4), encoded by WP_056421696.1 or WP_056427787.1.
- Iron (II) + Protoporphyrin => 2 H+ + Protoheme in the cytosol. Ferrochelatase (EC 4.99.1.1), encoded by WP_056422763.1.

Genes: WP_056422053.1, WP_056426280.1, WP_056422763.1, WP_056421570.1, WP_056422771.1, WP_056424259.1, WP_056421696.1, WP_056427787.1, WP_056421697.1

Subsystem: Heme synthesis